Exchange and demand reactions in Pseudomonas putida KT2440
Subsystem of ppunew (SystemsBioinformatics/pub-data), a genome-scale metabolic model of Pseudomonas putida KT2440. It holds 95 reactions.

Boundary reactions, extra_organism, leaves the system: L-Histidine; Molybdate; L-Alanine; (R,R)-Butane-2,3-diol; Fumarate; L-Phenylalanine; 2-Oxoglutarate; D-Glucarate; Succinate; 5'-Deoxyadenosine; Thiamin; Cobalt; L-Lysine; Putrescine; D-Gluconic acid; L-Serine; Citrate; Nitrite; Xanthine; Betaine; Choline; D-Alanine; Magnesium; L-Cysteine; L-Arginine; Glycerol; Urea; Pyruvate; L-Isoleucine; Nitrogen; Nickel; Pseudomonas LPS core precursor 9 + KDO2-lipidA; Thiosulfate; Zinc; Spermidine; L-Methionine; Sodium; (R)-Malate; Allantoin; L-Leucine; L-Asparagine; Cadmium; Glutarate; Copper; Glycolaldehyde; 2-Dehydro-D-gluconate; 4-Hydroxybenzoate; L-Ornithine; CO2; 4-Aminobutanoate; beta-Alanine; D-Glutamate; D-Ribose; Cytosine; Phosphonate; Nitrate; D-Galactonate; Acetylated Alginate; Pseudomonas Common O Polysaccharide; Uracil; Fe3+; peptide; (S)-Malate; Acetate; Pseudomonas putida LPS - common antigen; L-Tyrosine; L-Carnitine; proline betaine; D-Fructose; L-Glutamine; Manganese; Myristic acid; 1,5-Gluconolactone; L-Threonine; L-Proline; L-Aspartate; Benzoate; Ethanol; Potassium; (S)-Lactate; gamma-butyrobetaine; Glycine; L-Glutamate; L-Tryptophan; Taurine; L-Valine.
Boundary reactions, extra_organism, both ways: Orthophosphate; Biomass; H2O; NH4+; D-Glucose; Sulfate; Iron; H+; Oxygen.